Cardiolipin Biosynthesis CL(12:0/12:0/i-12:0/13:0) (SMP0189248)

Organism: Homo sapiens
Category: Metabolite Pathway / Metabolic

Summary
Cardiolipin (CL) is an important component of the inner mitochondrial membrane where it constitutes about 20% of the total lipid composition. It is essential for the optimal function of numerous enzymes that are involved in mitochondrial energy metabolism (Wikipedia). Cardiolipin biosynthesis occurs mainly in the mitochondria, but there also exists an alternative synthesis route for CDP-diacylglycerol that takes place in the endoplasmic reticulum. This second route may supplement this pathway. All membrane-localized enzymes are coloured dark green in the image. First, dihydroxyacetone phosphate (or glycerone phosphate) from glycolysis is used by the cytosolic enzyme glycerol-3-phosphate dehydrogenase [NAD(+)] to synthesize sn-glycerol 3-phosphate. Second, the mitochondrial outer membrane enzyme glycerol-3-phosphate acyltransferase esterifies an acyl-group to the sn-1 position of sn-glycerol 3-phosphate to form 1-acyl-sn-glycerol 3-phosphate (lysophosphatidic acid or LPA). Third, the enzyme 1-acyl-sn-glycerol-3-phosphate acyltransferase converts LPA into phosphatidic acid (PA or 1,2-diacyl-sn-glycerol 3-phosphate) by esterifying an acyl-group to the sn-2 position of the glycerol backbone. PA is then transferred to the inner mitochondrial membrane to continue cardiolipin synthesis. Fourth, magnesium-dependent phosphatidate cytidylyltransferase catalyzes the conversion of PA into CDP-diacylglycerol. Fifth, CDP-diacylglycerol--glycerol-3-phosphate 3-phosphatidyltransferase synthesizes phosphatidylglycerophosphate (PGP). Sixth, phosphatidylglycerophosphatase and protein-tyrosine phosphatase dephosphorylates PGP to form phosphatidylglycerol (PG). Last, cardiolipin synthase catalyzes the synthesis of cardiolipin by transferring a phosphatidyl group from a second CDP-diacylglycerol to PG. It requires a divalent metal cation cofactor.

Reactions among these elements
1. Dihydroxyacetone phosphate + NADH => Glycerol 3-phosphate + NAD; enzyme: Glycerol-3-phosphate dehydrogenase [NAD(+)], cytoplasmic (GPD1)
2. Lauroyl-CoA + Glycerol 3-phosphate => Coenzyme A + LysoPA(12:0/0:0); enzyme: Glycerol-3-phosphate acyltransferase (GPAM), glycerol-3-phosphate acyltransferase
3. LysoPA(12:0/0:0) + Lauroyl-CoA => Coenzyme A + PA(12:0/12:0); enzyme: 1-Acyl-sn-glycerol-3-phosphate acyltransferase epsilon

Proteins
Glycerol-3-phosphate dehydrogenase [NAD(+)], cytoplasmic (GPD1, P21695); 1-Acyl-sn-glycerol-3-phosphate acyltransferase epsilon (AGPAT5, Q9NUQ2); Phosphatidate cytidylyltransferase 2 (CDS2, O95674); CDP-diacylglycerol--glycerol-3-phosphate 3-phosphatidyltransferase, mitochondrial (PGS1, Q32NB8); Phosphatidylglycerophosphatase and protein-tyrosine phosphatase 1 (PTPMT1, Q8WUK0); Cardiolipin synthase (CRLS1, Q9UJA2); Glycerol-3-phosphate acyltransferase

Genes in the diagram
GPAM

Metabolites
CDP-DG(12:0/12:0); Coenzyme A; Cytidine monophosphate; Cytidine triphosphate; Dihydroxyacetone phosphate; Glycerol 3-phosphate; Hydrogen Ion; Lauroyl-CoA; LysoPA(12:0/0:0); NAD; NADH; PA(12:0/12:0); PG(16:0/16:0); PGP(12:0/12:0); Phosphate; Pyrophosphate; Water

References
PMID 16678169, PMID 21173190, PMID 22409430, PMID 16460752, PMID 24549054, PMID 7772607, PMID 14702039, PMID 17974005